De Novo Triacylglycerol Biosynthesis TG(15:0/20:2(11Z,14Z)/22:4(7Z,10Z,13Z,16Z)) (SMP0065011, PW066021)

Organism: Mus musculus
Category: Metabolic

Summary
A triglyceride (TG, triacylglycerol, TAG, or triacylglyceride) is an ester derived from glycerol and three fatty acids. Triglycerides are the main constituents of body fat in humans and other animals, as well as vegetable fat. They are also present in the blood to enable the bidirectional transference of adipose fat and blood glucose from the liver, and are a major component of human skin oils (Wikipedia). De novo biosynthesis of triglycerides is also known as the phosphatidic acid pathway, and it is mainly associated with the liver and adipose tissue. All membrane-localized enzymes are coloured dark green in the image. First, dihydroxyacetone phosphate (or glycerone phosphate) from glycolysis is used by the cytosolic enzyme glycerol-3-phosphate dehydrogenase [NAD(+)] to synthesize sn-glycerol 3-phosphate. Second, the mitochondrial outer membrane enzyme glycerol-3-phosphate acyltransferase esterifies an acyl-group to the sn-1 position of sn-glycerol 3-phosphate to form 1-acyl-sn-glycerol 3-phosphate (lysophosphatidic acid or LPA). The next three steps are localized to the endoplasmic reticulum membrane. The enzyme 1-acyl-sn-glycerol-3-phosphate acyltransferase converts LPA into phosphatidic acid (1,2-diacyl-sn-glycerol 3-phosphate) by esterifying an acyl-group to the sn-2 position of the glycerol backbone. Next, magnesium-dependent phosphatidate phosphatase catalyzes the conversion of phosphatidic acid into diacylglycerol. Last, the enzyme diacylglycerol O-acyltransferase synthesizes triacylglycerol from diacylglycerol and a fatty acyl-CoA.

Reactions
1. NADH + Dihydroxyacetone phosphate + Hydrogen Ion => NAD + Glycerol 3-phosphate; enzyme: Glycerol-3-phosphate dehydrogenase [NAD(+)], cytoplasmic (Gpd1)
2. Pentadecanoyl-CoA + Glycerol 3-phosphate => Coenzyme A + LPA(15:0/0:0); enzyme: Glycerol-3-phosphate acyltransferase 1, mitochondrial (Gpam)
3. Transport: LPA(15:0/0:0) [Mitochondrial Outer Membrane] => LPA(15:0/0:0) [Endoplasmic Reticulum Membrane]
4. LPA(15:0/0:0) + Eicosadienoyl-CoA => Coenzyme A + PA(15:0/20:2(11Z,14Z)); enzyme: 1-acyl-sn-glycerol-3-phosphate acyltransferase beta (Agpat2)
5. Water + PA(15:0/20:2(11Z,14Z)) => DG(15:0/20:2(11Z,14Z)/0:0) + Phosphate; enzyme: Phosphatidate phosphatase LPIN1 (Lpin1)
6. DG(15:0/20:2(11Z,14Z)/0:0) + Adrenoyl-CoA => Coenzyme A + TG(15:0/20:2(11Z,14Z)/22:4(7Z,10Z,13Z,16Z)); enzyme: Diacylglycerol O-acyltransferase 1 (Dgat1)

Linked pathways
Glycolysis via Dihydroxyacetone phosphate

Proteins
Diacylglycerol O-acyltransferase 1 (Dgat1, Q9Z2A7); Glycerol-3-phosphate acyltransferase 1, mitochondrial (Gpam, Q61586); Phosphatidate phosphatase LPIN1 (Lpin1, Q91ZP3); 1-acyl-sn-glycerol-3-phosphate acyltransferase beta (Agpat2, Q8K3K7); Glycerol-3-phosphate dehydrogenase [NAD(+)], cytoplasmic (Gpd1, P13707)

Metabolites
Adrenoyl-CoA; Coenzyme A; DG(15:0/20:2(11Z,14Z)/0:0); Dihydroxyacetone phosphate; Eicosadienoyl-CoA; Glycerol 3-phosphate; Hydrogen Ion; LPA(15:0/0:0); NAD; NADH; PA(15:0/20:2(11Z,14Z)); Pentadecanoyl-CoA; Phosphate; TG(15:0/20:2(11Z,14Z)/22:4(7Z,10Z,13Z,16Z)); Water